Organism: Bos taurus
Category: Metabolite Pathway / Metabolic
Propagated by homology from SMP0033374

## Summary
A triglyceride (TG, triacylglycerol, TAG, or triacylglyceride) is an ester derived from glycerol and three fatty acids. Triglycerides are the main constituents of body fat in humans and other animals, as well as vegetable fat. They are also present in the blood to enable the bidirectional transference of adipose fat and blood glucose from the liver, and are a major component of human skin oils. (Wikipedia) De novo biosynthesis of triglycerides is also known as the phosphatidic acid pathway, and it is mainly associated with the liver and adipose tissue. All membrane-localized enzymes are coloured dark green in the image. First, dihydroxyacetone phosphate (or glycerone phosphate) from glycolysis is used by the cytosolic enzyme glycerol-3-phosphate dehydrogenase [NAD(+)] to synthesize sn-glycerol 3-phosphate. Second, the mitochondrial outer membrane enzyme glycerol-3-phosphate acyltransferase esterifies an acyl-group to the sn-1 position of sn-glycerol 3-phosphate to form 1-acyl-sn-glycerol 3-phosphate (lysophosphatidic acid or LPA). The next three steps are localized to the endoplasmic reticulum membrane. The enzyme 1-acyl-sn-glycerol-3-phosphate acyltransferase converts LPA into phosphatidic acid (1,2-diacyl-sn-glycerol 3-phosphate) by esterifying an acyl-group to the sn-2 position of the glycerol backbone. Next, magnesium-dependent phosphatidate phosphatase catalyzes the conversion of phosphatidic acid into diacylglycerol. Last, the enzyme diacylglycerol O-acyltransferase synthesizes triacylglycerol from diacylglycerol and a fatty acyl-CoA.

## Proteins
Glycerol-3-phosphate dehydrogenase [NAD(+)], cytoplasmic (GPD1, Q5EA88)

## Metabolites
Coenzyme A; DG(18:3(6Z,9Z,12Z)/22:6(4Z,7Z,10Z,13Z,16Z,19Z)/0:0); Dihomo-γ-Linolenoyl-CoA; Dihydroxyacetone phosphate; Docosahexaenoyl-CoA; Glycerol 3-phosphate; Hydrogen Ion; LysoPA(18:3(6Z,9Z,12Z)/0:0); NAD; NADH; PA(18:3(6Z,9Z,12Z)/22:6(4Z,7Z,10Z,13Z,16Z,19Z)); Phosphate; TG(18:3(6Z,9Z,12Z)/22:6(4Z,7Z,10Z,13Z,16Z,19Z)/20:3(8Z,11Z,14Z)); Water; γ-Linolenoyl-CoA

## Reactions among these elements
1. Dihydroxyacetone phosphate + NADH => Glycerol 3-phosphate + NAD; catalysed by Glycerol-3-phosphate dehydrogenase [NAD(+)], cytoplasmic (GPD1)
2. γ-Linolenoyl-CoA + Glycerol 3-phosphate => Coenzyme A + LysoPA(18:3(6Z,9Z,12Z)/0:0); catalysed by Glycerol-3-phosphate acyltransferase (GNPAT)
3. LysoPA(18:3(6Z,9Z,12Z)/0:0) + Docosahexaenoyl-CoA => Coenzyme A + PA(18:3(6Z,9Z,12Z)/22:6(4Z,7Z,10Z,13Z,16Z,19Z)); catalysed by 1-Acyl-sn-glycerol-3-phosphate acyltransferase (AGPAT1)
4. PA(18:3(6Z,9Z,12Z)/22:6(4Z,7Z,10Z,13Z,16Z,19Z)) + Water => DG(18:3(6Z,9Z,12Z)/22:6(4Z,7Z,10Z,13Z,16Z,19Z)/0:0) + Phosphate; catalysed by Phosphatidate phosphatase
5. DG(18:3(6Z,9Z,12Z)/22:6(4Z,7Z,10Z,13Z,16Z,19Z)/0:0) + Dihomo-γ-Linolenoyl-CoA => TG(18:3(6Z,9Z,12Z)/22:6(4Z,7Z,10Z,13Z,16Z,19Z)/20:3(8Z,11Z,14Z)) + Coenzyme A; catalysed by Diacylglycerol O-acyltransferase

## References
PMID 16305752, PMID 16276094, PMID 11860120, PMID 19393038, PMID 11827942, PMID 12077321

Pathway: De Novo Triacylglycerol Biosynthesis TG(18:3(6Z,9Z,12Z)/22:6(4Z,7Z,10Z,13Z,16Z,19Z)/20:3(8Z,11Z,14Z)) (SMP0159612, PW161281)